Nucleotide metabolism - Aquiluna sp. KACHI24
KEGG pathway aqk01232
Organism: Aquiluna sp. KACHI24 (Prokaryotes > Bacteria > Actinomycetota > Aquiluna)
Genes are placed on KEGG's reference pathway by orthology. The organism may not use every step.
Only part of this genome's gene assignments is listed here.
Class: Pathway map

[Deoxyribonucleotide biosynthesis, ADP/GDP/CDP/UDP => dATP/dGTP/dCTP/dUTP (module M00053, complete in this genome)]
Step 1: ADP => dADP. dADP + Thioredoxin disulfide + H2O <=> Thioredoxin + ADP (R02017, EC 1.17.4.1). Catalysed by ribonucleoside-diphosphate reductase alpha chain: nrdE2 (AKACHI_11510); ribonucleoside-diphosphate reductase beta chain: AKACHI_11520.
Step 2: dADP <=> dATP. ATP + dADP <=> ADP + dATP (R01137, EC 2.7.4.6). Catalysed by nucleoside-diphosphate kinase: ndk (AKACHI_07700).
Step 3: New starting compound: GDP => dGDP. dGDP + Thioredoxin disulfide + H2O <=> GDP + Thioredoxin (R02019, EC 1.17.4.1). Catalysed by ribonucleoside-diphosphate reductase alpha chain: nrdE2; ribonucleoside-diphosphate reductase beta chain: AKACHI_11520.
Step 4: dGDP <=> dGTP. ATP + dGDP <=> ADP + dGTP (R01857, EC 2.7.4.6). Catalysed by nucleoside-diphosphate kinase: ndk.
Step 5: New starting compound: CDP => dCDP. dCDP + Thioredoxin disulfide + H2O <=> Thioredoxin + CDP (R02024, EC 1.17.4.1). Catalysed by ribonucleoside-diphosphate reductase alpha chain: nrdE2; ribonucleoside-diphosphate reductase beta chain: AKACHI_11520.
Step 6: dCDP <=> dCTP. ATP + dCDP <=> ADP + dCTP (R02326, EC 2.7.4.6). Catalysed by nucleoside-diphosphate kinase: ndk.
Step 7: New starting compound: UDP <=> dUDP. dUDP + Thioredoxin disulfide + H2O <=> Thioredoxin + UDP (R02018, EC 1.17.4.1). Catalysed by ribonucleoside-diphosphate reductase alpha chain: nrdE2; ribonucleoside-diphosphate reductase beta chain: AKACHI_11520.
Step 8: dUDP <=> dUTP. ATP + dUDP <=> ADP + dUTP (R02331, EC 2.7.4.6). Catalysed by nucleoside-diphosphate kinase: ndk.

[Pyrimidine deoxyribonucleotide biosynthesis, UDP => dTTP (module M00938, complete in this genome)]
Step 1: UDP <=> dUDP. Reaction R02018 (nrdE2, AKACHI_11520), as in step 7 of module M00053.
Step 2: dUDP <=> dUTP. Reaction R02331 (ndk), as in step 8 of module M00053.
Step 3: dUTP => dUMP. dUTP + H2O <=> dUMP + Diphosphate (R02100, EC 3.6.1.23). Catalysed by dUTP diphosphatase: dut (AKACHI_06820).
Step 4: dUMP => dTMP. 5,10-Methylenetetrahydrofolate + dUMP + NADPH + H+ <=> Tetrahydrofolate + dTMP + NADP+ (R06613, EC 2.1.1.148). Catalysed by thymidylate synthase (FAD): thyX (AKACHI_04390).
Step 5: dTMP => dTDP. ATP + dTMP <=> ADP + dTDP (R02094, EC 2.7.4.9). Catalysed by dTMP kinase: tmk (AKACHI_10830).
Step 6: dTDP <=> dTTP. ATP + dTDP <=> ADP + dTTP (R02093, EC 2.7.4.6). Catalysed by nucleoside-diphosphate kinase: ndk.

[Pyrimidine ribonucleotide biosynthesis, UMP => UDP/UTP,CDP/CTP (module M00052, complete in this genome)]
Step 1: UMP <=> UDP. ATP + UMP <=> ADP + UDP (R00158, EC 2.7.4.22). Catalysed by uridylate kinase: pyrH (AKACHI_08390).
Step 2: UDP <=> UTP. ATP + UDP <=> ADP + UTP (R00156, EC 2.7.4.6). Catalysed by nucleoside-diphosphate kinase: ndk.
Step 3: UTP => CTP. ATP + UTP + Ammonia <=> ADP + Orthophosphate + CTP (R00571, EC 6.3.4.2). Catalysed by CTP synthase: pyrG (AKACHI_04820). Alternatively: ATP + UTP + L-Glutamine + H2O <=> ADP + Orthophosphate + CTP + L-Glutamate (R00573, EC 6.3.4.2). Catalysed by CTP synthase: pyrG.
Step 4: CTP <=> CDP. ATP + CDP <=> ADP + CTP (R00570, EC 2.7.4.6). Catalysed by nucleoside-diphosphate kinase: ndk.

[Adenine ribonucleotide biosynthesis, IMP => ADP,ATP (module M00049, complete in this genome)]
Step 1: IMP => N6-(1,2-Dicarboxyethyl)-AMP. GTP + IMP + L-Aspartate <=> GDP + Orthophosphate + N6-(1,2-Dicarboxyethyl)-AMP (R01135, EC 6.3.4.4). Catalysed by adenylosuccinate synthase: purA (AKACHI_13350).
Step 2: N6-(1,2-Dicarboxyethyl)-AMP => AMP. Reaction R01083.
Step 3: AMP <=> ADP. ATP + AMP <=> 2 ADP (R00127, EC 2.7.4.3). Catalysed by adenylate kinase: adk (AKACHI_01810).
Step 4: ADP <=> ATP. ATP + NDP <=> ADP + Nucleoside triphosphate (R00331, EC 2.7.4.6). Catalysed by nucleoside-diphosphate kinase: ndk.

[Guanine ribonucleotide biosynthesis, IMP => GDP,GTP (module M00050, partly present)]
Step 1: IMP => Xanthosine 5'-phosphate. Reaction R01130.
Step 2: Xanthosine 5'-phosphate => GMP. ATP + Xanthosine 5'-phosphate + Ammonia <=> AMP + Diphosphate + GMP (R01230, EC 6.3.5.2). Catalysed by GMP synthase (glutamine-hydrolysing): guaA (AKACHI_02170). Alternatively: ATP + Xanthosine 5'-phosphate + L-Glutamine + H2O <=> AMP + Diphosphate + GMP + L-Glutamate (R01231, EC 6.3.5.2). Catalysed by GMP synthase (glutamine-hydrolysing): guaA.
Step 3: GMP <=> GDP. ATP + GMP <=> ADP + GDP (R00332, EC 2.7.4.8). Catalysed by guanylate kinase: gmk (AKACHI_06310).
Step 4: GDP <=> GTP. ATP + GDP <=> ADP + GTP (R00330, EC 2.7.4.6). Catalysed by nucleoside-diphosphate kinase: ndk.

[Adenine ribonucleotide degradation, AMP => Urate (module M00958, partly present)]
Step 1: AMP => IMP. Reaction R00181.
Step 2: IMP => Inosine. IMP + H2O <=> Inosine + Orthophosphate (R01126, EC 3.1.3.5). Catalysed by 5'-nucleotidase: AKACHI_13370.
Step 3: From the substrate of step 1: AMP => Adenosine. AMP + H2O <=> Adenosine + Orthophosphate (R00183, EC 3.1.3.5). Catalysed by 5'-nucleotidase: AKACHI_13370.
Step 4: Adenosine => Inosine. Adenosine + H2O <=> Inosine + Ammonia (R01560, EC 3.5.4.4). Catalysed by adenosine deaminase: add1 (AKACHI_02610).
Step 5: Inosine <=> Hypoxanthine. Inosine + Orthophosphate <=> Hypoxanthine + alpha-D-Ribose 1-phosphate (R01863, EC 2.4.2.1). Catalysed by purine-nucleoside phosphorylase: deoD (AKACHI_08090).
Step 6: Hypoxanthine => Xanthine. Reaction R01768 or R01769.
Step 7: Xanthine => Urate. Reaction R02103 or R02107.

[Guanine ribonucleotide degradation, GMP => Urate (module M00959, partly present)]
Step 1: GMP => Guanosine. GMP + H2O <=> Guanosine + Orthophosphate (R01227, EC 3.1.3.5). Catalysed by 5'-nucleotidase: AKACHI_13370.
Step 2: Guanosine <=> Guanine. Guanosine + Orthophosphate <=> Guanine + alpha-D-Ribose 1-phosphate (R02147, EC 2.4.2.1). Catalysed by purine-nucleoside phosphorylase: deoD.
Step 3: Guanine => Xanthine. Reaction R01676.
Step 4: Xanthine => Urate. Reaction R02103 or R02107.

[Further reactions]
* Hypoxanthine => IMP. IMP + Diphosphate <=> Hypoxanthine + 5-Phospho-alpha-D-ribose 1-diphosphate (R01132, EC 2.4.2.8). Catalysed by hypoxanthine phosphoribosyltransferase: AKACHI_12310.
* dGTP => Deoxyguanosine. dGTP + H2O <=> Deoxyguanosine + Triphosphate (R01856, EC 3.1.5.1). Catalysed by dGTPase: dgt (AKACHI_07290).
* dGMP => Deoxyguanosine. dGMP + H2O <=> Deoxyguanosine + Orthophosphate (R01968, EC 3.1.3.5). Catalysed by 5'-nucleotidase: AKACHI_13370.
* Deoxyguanosine <=> Guanine. Deoxyguanosine + Orthophosphate <=> Guanine + 2-Deoxy-D-ribose 1-phosphate (R01969, EC 2.4.2.1). Catalysed by purine-nucleoside phosphorylase: deoD.
* Guanine => GMP. GMP + Diphosphate <=> Guanine + 5-Phospho-alpha-D-ribose 1-diphosphate (R01229, EC 2.4.2.8). Catalysed by hypoxanthine phosphoribosyltransferase: AKACHI_12310.
* dGMP <=> dGDP. ATP + dGMP <=> ADP + dGDP (R02090, EC 2.7.4.8). Catalysed by guanylate kinase: gmk.
* Uracil => UMP. UMP + Diphosphate <=> Uracil + 5-Phospho-alpha-D-ribose 1-diphosphate (R00966, EC 2.4.2.9). Catalysed by uracil phosphoribosyltransferase: upp (AKACHI_01430); pyrimidine operon attenuation protein / uracil phosphoribosyltransferase: pyrR (AKACHI_06380).
* UMP => Uridine. UMP + H2O <=> Uridine + Orthophosphate (R00963, EC 3.1.3.5). Catalysed by 5'-nucleotidase: AKACHI_13370.
* CMP => Cytidine. CMP + H2O <=> Cytidine + Orthophosphate (R00511, EC 3.1.3.5). Catalysed by 5'-nucleotidase: AKACHI_13370.
* CMP <=> CDP. ATP + CMP <=> ADP + CDP (R00512, EC 2.7.4.25). Catalysed by CMP/dCMP kinase: AKACHI_04900.
* Cytidine => Uridine. Cytidine + H2O <=> Uridine + Ammonia (R01878, EC 3.5.4.5). Catalysed by cytidine deaminase: cdd (AKACHI_02590).
* dUMP => dUDP. ATP + dUMP <=> ADP + dUDP (R02098, EC 2.7.4.9). Catalysed by dTMP kinase: tmk.
* dUMP => Deoxyuridine. dUMP + H2O <=> Deoxyuridine + Orthophosphate (R02102, EC 3.1.3.5). Catalysed by 5'-nucleotidase: AKACHI_13370.
* Deoxyuridine => dUMP. ATP + Deoxyuridine <=> ADP + dUMP (R02099, EC 2.7.1.21). Catalysed by thymidine kinase: AKACHI_07200.
* dCMP => Deoxycytidine. dCMP + H2O <=> Deoxycytidine + Orthophosphate (R01664, EC 3.1.3.5). Catalysed by 5'-nucleotidase: AKACHI_13370.
* dCMP <=> dCDP. ATP + dCMP <=> ADP + dCDP (R01665, EC 2.7.4.25). Catalysed by CMP/dCMP kinase: AKACHI_04900.
* Deoxycytidine => Deoxyuridine. Deoxycytidine + H2O <=> Deoxyuridine + Ammonia (R02485, EC 3.5.4.5). Catalysed by cytidine deaminase: cdd.
* dCTP => dUTP. dCTP + H2O <=> dUTP + Ammonia (R02325, EC 3.5.4.13). Catalysed by dCTP deaminase: dcd (AKACHI_13540).
* dTMP => Thymidine. dTMP + H2O <=> Thymidine + Orthophosphate (R01569, EC 3.1.3.5). Catalysed by 5'-nucleotidase: AKACHI_13370.
* Thymidine => dTMP. ATP + Thymidine <=> ADP + dTMP (R01567, EC 2.7.1.21). Catalysed by thymidine kinase: AKACHI_07200.
* Thymidine <=> Thymine. Thymidine + Orthophosphate <=> Thymine + 2-Deoxy-D-ribose 1-phosphate (R01570, EC 2.4.2.4). Catalysed by thymidine phosphorylase: deoA (AKACHI_02600).
* Adenosine <=> Adenine. Adenosine + Orthophosphate <=> Adenine + alpha-D-Ribose 1-phosphate (R01561, EC 2.4.2.1). Catalysed by purine-nucleoside phosphorylase: deoD.
* Xanthine => Xanthosine 5'-phosphate. Xanthosine 5'-phosphate + Diphosphate <=> Xanthine + 5-Phospho-alpha-D-ribose 1-diphosphate (R02142, EC 2.4.2.8). Catalysed by hypoxanthine phosphoribosyltransferase: AKACHI_12310.
* Xanthosine 5'-phosphate => Xanthosine. Xanthosine 5'-phosphate + H2O <=> Xanthosine + Orthophosphate (R02719, EC 3.1.3.5). Catalysed by 5'-nucleotidase: AKACHI_13370.
* Xanthosine <=> Xanthine. Xanthosine + Orthophosphate <=> Xanthine + alpha-D-Ribose 1-phosphate (R02297, EC 2.4.2.1). Catalysed by purine-nucleoside phosphorylase: deoD.
* dIDP <=> dITP. ATP + dIDP <=> ADP + dITP (R03530, EC 2.7.4.6). Catalysed by nucleoside-diphosphate kinase: ndk.
* 2'-Deoxyinosine 5'-phosphate => Deoxyinosine. 2'-Deoxyinosine 5'-phosphate + H2O <=> Deoxyinosine + Orthophosphate (R12958, EC 3.1.3.5). Catalysed by 5'-nucleotidase: AKACHI_13370.
* Deoxyinosine <=> Hypoxanthine. Deoxyinosine + Orthophosphate <=> Hypoxanthine + 2-Deoxy-D-ribose 1-phosphate (R02748, EC 2.4.2.1). Catalysed by purine-nucleoside phosphorylase: deoD.
* IDP <=> ITP. ATP + IDP <=> ADP + ITP (R00722, EC 2.7.4.6). Catalysed by nucleoside-diphosphate kinase: ndk.
* dAMP <=> dADP. ATP + dAMP <=> ADP + dADP (R01547, EC 2.7.4.3). Catalysed by adenylate kinase: adk.
* dAMP => Deoxyadenosine. dAMP + H2O <=> Deoxyadenosine + Orthophosphate (R02088, EC 3.1.3.5). Catalysed by 5'-nucleotidase: AKACHI_13370.
* Deoxyadenosine => Deoxyinosine. Deoxyadenosine + H2O <=> Deoxyinosine + Ammonia (R02556, EC 3.5.4.4). Catalysed by adenosine deaminase: add1.
* Deoxyadenosine <=> Adenine. Deoxyadenosine + Orthophosphate <=> Adenine + 2-Deoxy-D-ribose 1-phosphate (R02557, EC 2.4.2.1). Catalysed by purine-nucleoside phosphorylase: deoD.

[Modules complete in this genome]
* Adenine ribonucleotide biosynthesis, IMP => ADP,ATP (M00049)
* Pyrimidine ribonucleotide biosynthesis, UMP => UDP/UTP,CDP/CTP (M00052)
* Deoxyribonucleotide biosynthesis, ADP/GDP/CDP/UDP => dATP/dGTP/dCTP/dUTP (M00053)
* Pyrimidine deoxyribonucleotide biosynthesis, UDP => dTTP (M00938)
